Heme synthesis in Escherichia coli KTE79
Subsystem of AGORA2 Escherichia coli KTE79, a genome-scale metabolic model of Escherichia coli KTE79, version 2.01. It holds 9 reactions and 11 genes.

1. Ferrochelatase, Cytosol
   Fe2+ + Protoporphyrin => 2 H+ + Protoheme  (cytosol)
   Genes: A1UU_RS10215

2. Heme O synthase, EC 2.5.1.-
   Farnesyl diphosphate + H2O + Protoheme => Heme O + Diphosphate  (cytosol)
   Genes: A1UU_RS10445

3. glutamate-1-semialdehyde aminotransferase, EC 5.4.3.8
   L-Glutamate 1-semialdehyde <=> 5-Amino-4-oxopentanoate  (cytosol)
   Genes: A1UU_RS11875

4. Porphobilinogen Synthase, EC 4.2.1.24
   2 5-Amino-4-oxopentanoate => 2 H2O + H+ + Porphobilinogen  (cytosol)
   Genes: A1UU_RS10725

5. Hydroxymethylbilane Synthase, EC 2.5.1.61, 4.3.1.8
   H2O + 4 Porphobilinogen => Hydroxymethylbilane + 4 Ammonium  (cytosol)
   Genes: A1UU_RS15750

6. Uroporphyrinogen-Iii Synthase, EC 4.2.1.75
   Hydroxymethylbilane => H2O + Uroporphyrinogen III  (cytosol)
   Genes: (WP_001590935.1 or A1UU_RS15755) or (A1UU_RS10880 or WP_001589780.1)

7. Uroporphyrinogen Decarboxylase (Uroporphyrinogen Iii), EC 4.1.1.37
   4 H+ + Uroporphyrinogen III => 4 CO2 + Coproporphyrinogen III  (cytosol)
   Genes: A1UU_RS14770

8. Coproporphyrinogen Oxidase (O2 Required), EC 1.3.3.3
   Coproporphyrinogen III + 2 H+ + O2 => 2 CO2 + 2 H2O + Protoporphyrinogen IX  (cytosol)
   Genes: A1UU_RS00785

9. uroporphyrinogen decarboxylase (uroporphyrinogen I), EC 4.1.1.37
   UroporphyrinogenI + 4 H+ => 4 CO2 + Coproporphyrinogen I  (cytosol)
   Genes: A1UU_RS14770